83332.12 (emmamglass/ProbioticsAndWomensHealth): Glycolysis / Gluconeogenesis
Organism: Mycobacterium tuberculosis H37Rv
27 reactions and 62 genes.
The model file names no subsystems; reactions are grouped by the subsystem or pathway that their identifiers have in BiGG, VMH, KEGG or MetaCyc, so a group may be only a fragment of its pathway.
Identifiers like xce:Xcel_2121 are KEGG genes, often of other species, which seem to stand in for this genome's matching genes.

1. Glucokinase (rxn33404_c), EC 2.7.1.1, 2.7.1.2
   beta-D-Glucose + ATP <=> beta-D-Glucose 6-phosphate + ADP + H+  (cytosol)
   Genes: xce:Xcel_2121 or mtu:Rv0650

2. Glucose-6-Phosphate Isomerase (rxn34220_c), EC 5.1.3.15, 5.3.1.9
   D-glucose-6-phosphate <=> beta-D-Glucose 6-phosphate  (cytosol)
   Genes: mtu:Rv0946c or mich:FJK98_05195 or sniv:SFSGTM_15350

3. Glucose-6-Phosphate Isomerase (rxn33486_c), EC 5.3.1.9
   beta-D-Glucose 6-phosphate <=> D-fructose-6-phosphate  (cytosol)
   Genes: mtu:Rv0946c or mich:FJK98_05195 or sniv:SFSGTM_15350

4. ALCOHOL-DEHYDROG-RXN (rxn38034_c), EC 1.1.1.1, 1.1.1.71
   Ethanol + NAD <=> Acetaldehyde + NADH + H+  (cytosol)
   Genes: mtu:Rv0162c or hya:HY04AAS1_1631 or rha:RHA1_ro11170 or mtu:Rv1862 or esi:Exig_1536 or bts:Btus_1061 or lil:LA_0325 or mtu:Rv1530 or mtu:Rv0761c

5. Aldehyde Dehydrogenase, Putative (Aldh) (rxn31362_c), EC 1.2.1.3, 1.2.1.5
   H2O + NAD + Acetaldehyde <=> NADH + Acetate + 2 H+  (cytosol)
   Genes: mtu:Rv0223c or mtu:Rv0147 or mtu:Rv0768 or parb:CJU94_32300 or mtu:Rv3293

6. Acetyl-Coa Synthetase (rxn30338_c), EC 6.2.1.1
   ATP + CoA + Acetate => PPi + AMP + Acetyl-CoA + H+  (cytosol)
   Genes: mtu:Rv3667 or lok:Loa_02491

7. DIHYDLIPACETRANS-RXN (rxn38077_c), EC 2.3.1.12
   Acetyl-CoA + Dihydrolipoamide <=> CoA + S-Acetyldihydrolipoamide  (cytosol)
   Genes: mtu:Rv2495c or dor:Desor_4331 or pleo:OHA_2_00076 or mye:AB431_12205 or bpla:bpln_1g21770

8. 2-(alpha-Hydroxyethyl)thiamine diphosphate:lipoamide (rxn34254_c), EC 1.2.4.1
   Lipoamide + 2-Hydroxyethyl-ThPP <=> TPP + S-Acetyldihydrolipoamide  (cytosol)
   Genes: mte:CCDC5079_2301 or mtb:TBMG_01739 or mtu:Rv0843 or mtu:Rv2496c

9. pyruvate dehydrogenase E1 component alpha subunit (rxn31361_c), EC 1.2.4.1, 2.2.1.6, 4.1.1.1
   Pyruvate + TPP + H+ => 2-Hydroxyethyl-ThPP + CO2  (cytosol)
   Genes: mte:CCDC5079_2301 or mthn:4412656_02144 or mtb:TBMG_01739 or mtu:Rv3509c or mtu:Rv3470c or mtu:Rv0843 or mtu:Rv3003c or mtu:Rv2496c or mtu:Rv3002c or mtu:Rv1820

10. pyruvate synthase (rxn35453_c), EC 1.2.7.-, 1.2.7.1
   2 Oxidizedferredoxin + CoA + Pyruvate <=> 2 Reducedferredoxin + CO2 + Acetyl-CoA + H+  (cytosol)
   Genes: mtu:Rv2455c or mtu:Rv2454c

11. Aldehyde Dehydrogenase, Putative / Antiquitin, Putative (rxn31363_c), EC 1.2.1.3, 1.2.1.4, 1.2.1.5
   H2O + NADP + Acetaldehyde <=> NADPH + Acetate + 2 H+  (cytosol)
   Genes: mtu:Rv0458

12. Enzyme N6-(Dihydrolipoyl)Lysine:Nad+ Oxidoreductase; Dihydrolipoyl Dehydrogenase (rxn31329_c), EC 1.8.1.4
   Dihydrolipoamide-E + NAD <=> Enzyme N6-(lipoyl)lysine + NADH + H+  (cytosol)
   Genes: pgm:PGRAT_22890 or mtu:Rv0462 or des:DSOUD_2790 or gvi:glr3029

13. 2-Phospho-D-glycerate 2,3-phosphomutase (rxn35234_c), EC 5.4.2.1, 5.4.2.11, 5.4.2.12
   3-Phosphoglycerate <=> 2-Phospho-D-glycerate  (cytosol)
   Genes: mtw:CQW49_16905 or vaa:AX767_06645 or mph:MLP_17010 or mtb:TBMG_00492 or rge:RGE_44310

14. 14-3-2-protein (rxn37953_c), EC 4.2.1.11
   2-Phospho-D-glycerate <=> H2O + Phosphoenolpyruvate  (cytosol)
   Genes: mtu:Rv1023

15. ATP:pyruvate 2-O-phosphotransferase (rxn35242_c), EC 2.7.1.40
   ADP + Phosphoenolpyruvate + H+ <=> ATP + Pyruvate  (cytosol)
   Genes: mte:CCDC5079_1494 or mlp:MLM_2537

16. Gtp:Oxaloacetate Carboxy-Lyase (Adding Gtp;Phosphoenolpyruvate-Forming) (rxn00305_c), EC 4.1.1.32
   Oxaloacetate + GTP <=> CO2 + GDP + Phosphoenolpyruvate  (cytosol)
   Genes: mtu:Rv0211

17. Itp:Oxaloacetate Carboxy-Lyase (Adding Itp; Phosphoenolpyruvate-Forming) (rxn00519_c), EC 4.1.1.32
   Oxaloacetate + ITP => IDP + CO2 + Phosphoenolpyruvate  (cytosol)
   Genes: mtu:Rv0211

18. Phosphoglucomutase (rxn33867_c), EC 5.4.2.2, 5.4.2.5
   Glucose-1-phosphate <=> D-glucose-6-phosphate  (cytosol)
   Genes: mtu:Rv3068c or salx:SALLE_v1c03860

19. Alpha-D-Glucose-1-Phosphate Phosphohydrolase (rxn15095_c), EC 3.1.3.10
   H2O + Glucose-1-phosphate => Phosphate + ALPHA-D-GLUCOSE  (cytosol)
   Genes: mee:DA075_24885

20. ATP:alpha-D-glucose 6-phosphotransferase (rxn38359_c), EC 2.7.1.1, 2.7.1.2
   ALPHA-D-GLUCOSE + ATP <=> 6-O-phosphonato-alpha-D-glucopyranose + ADP + H+  (cytosol)
   Genes: xce:Xcel_2121 or mtu:Rv0650

21. RXN-6182 (rxn38399_c), EC 5.3.1.9
   6-O-phosphonato-alpha-D-glucopyranose <=> 6-O-phosphonato-beta-D-fructofuranose  (cytosol)
   Genes: mtu:Rv0946c or mich:FJK98_05195 or sniv:SFSGTM_15350

22. 6-phosphofructokinase (rxn38004_c), EC 2.7.1.11
   ATP + 6-O-phosphonato-beta-D-fructofuranose <=> ADP + H+ + 1,6-di-O-phosphonato-beta-D-fructofuranose  (cytosol)
   Genes: mtu:Rv3010c or mtu:Rv2029c

23. D-fructose 1,6-diphosphatase (rxn30665_c), EC 3.1.3.11
   H2O + 1,6-di-O-phosphonato-beta-D-fructofuranose <=> Phosphate + 6-O-phosphonato-beta-D-fructofuranose  (cytosol)
   Genes: mtu:Rv1099c

24. 1,6-Diphosphofructose aldolase (rxn38097_c), EC 4.1.2.13
   1,6-di-O-phosphonato-beta-D-fructofuranose <=> Glycerone-phosphate + Glyceraldehyde3-phosphate  (cytosol)
   Genes: mtu:Rv0363c

25. Triosephosphate Isomerase (rxn33035_c), EC 5.3.1.1
   Glyceraldehyde3-phosphate <=> Glycerone-phosphate  (cytosol)
   Genes: mtu:Rv1438

26. 3-phosphoglyceraldehyde dehydrogenase (rxn38113_c), EC 1.2.1.12, 1.2.1.59
   NAD + Phosphate + Glyceraldehyde3-phosphate <=> NADH + H+ + 1,3-Bisphospho-D-glycerate  (cytosol)
   Genes: mtu:Rv1436

27. 3-PGK (rxn38257_c), EC 2.7.2.3
   ATP + 3-Phosphoglycerate <=> ADP + 1,3-Bisphospho-D-glycerate  (cytosol)
   Genes: mtu:Rv1437

Genes: mte:CCDC5079_2301, mthn:4412656_02144, mtb:TBMG_01739, mtu:Rv3509c, mtu:Rv3470c, mtu:Rv0843, mtu:Rv3003c, mtu:Rv2496c, mtu:Rv3002c, mtu:Rv1820, xce:Xcel_2121, mtu:Rv0650, mtu:Rv0162c, hya:HY04AAS1_1631, rha:RHA1_ro11170, mtu:Rv1862, esi:Exig_1536, bts:Btus_1061, lil:LA_0325, mtu:Rv1530, mtu:Rv0761c, pgm:PGRAT_22890, mtu:Rv0462, des:DSOUD_2790, gvi:glr3029, mtu:Rv0946c, mich:FJK98_05195, sniv:SFSGTM_15350, mtu:Rv2495c, dor:Desor_4331, pleo:OHA_2_00076, mye:AB431_12205, bpla:bpln_1g21770, mtu:Rv2455c, mtu:Rv2454c, mtu:Rv0223c, mtu:Rv0147, mtu:Rv0768, parb:CJU94_32300, mtu:Rv3293, mtu:Rv3010c, mtu:Rv2029c, mte:CCDC5079_1494, mlp:MLM_2537, mtw:CQW49_16905, vaa:AX767_06645, mph:MLP_17010, mtb:TBMG_00492, rge:RGE_44310, mtu:Rv1438, mtu:Rv3667, lok:Loa_02491, mtu:Rv1023, mtu:Rv0211, mtu:Rv3068c, salx:SALLE_v1c03860, mtu:Rv1099c, mee:DA075_24885, mtu:Rv1436, mtu:Rv0458, mtu:Rv1437, mtu:Rv0363c